One subsystem of AGORA2 Streptococcus pneumoniae GA41538, a genome-scale metabolic model of Streptococcus pneumoniae GA41538, version 2.01: 5 reactions and 3 genes.

- L-cysteinylglycine + H2O -> L-cysteine + Glycine in the cytosol. Alanyl Aminopeptidase (Cys-Gly) (EC 3.4.11.1, 3.4.11.2, 3.4.11.23, 3.4.13.-, 3.4.13.18), encoded by SPAR72_RS09345 or SPAR72_RS05270.
- ATP + L-cysteine + L-glutamate -> ADP + gamma-L-Glutamyl-L-cysteine + H+ + phosphate in the cytosol. Gamma-Glutamylcysteine Synthetase (EC 6.3.2.2), no gene assigned.
- ATP + gamma-L-Glutamyl-L-cysteine + Glycine -> ADP + Reduced glutathione + H+ + phosphate in the cytosol. Glutathione Synthetase (EC 6.3.2.3), no gene assigned.
- 2 Reduced glutathione + NADP+ <-> Oxidized glutathione + H+ + NADPH in the cytosol. glutathione disulfide reductase (EC 1.8.1.7), encoded by SPAR72_RS07915.
- L-cysteinylglycine + L-glutamate -> Reduced glutathione + H2O in the cytosol. Gamma-glutamyltransferase (EC 2.3.2.2), no gene assigned.

Genes: SPAR72_RS09345, SPAR72_RS05270, SPAR72_RS07915

Subsystem: Glutathione metabolism